One subsystem of GCF_964250425.1 (pascalaldo/bigg_models_data), a genome-scale metabolic model of an organism or community that the file does not name: 8 reactions and 3 genes.
The model file names no subsystems; reactions are grouped by the subsystem or pathway that their identifiers have in BiGG, VMH, KEGG or MetaCyc, so a group may be only a fragment of its pathway.

1. L Alaninylglutamate  LalaLglu  transport via ABC system  periplasm
   L-alanine-L-glutamate [periplasm] + ATP [cytosol] + H2O [cytosol] => L-alanine-L-glutamate [cytosol] + ADP [cytosol] + H+ [cytosol] + Phosphate [cytosol]
   Genes: CLOINNGCF_964250425_02730 or (CLOINNGCF_964250425_02730 and CLOINNGCF_964250425_02735)

2. Beta alanyl L alanine transport via ABC system  periplasm
   ATP [cytosol] + Beta alanylL alanine [periplasm] + H2O [cytosol] => ADP [cytosol] + Beta alanylL alanine [cytosol] + H+ [cytosol] + Phosphate [cytosol]
   Genes: CLOINNGCF_964250425_02730 or (CLOINNGCF_964250425_02730 and CLOINNGCF_964250425_02735)

3. Beta alanyl beta alanine transport via ABC system  periplasm
   ATP [cytosol] + Beta alanyl beta alanine [periplasm] + H2O [cytosol] => ADP [cytosol] + Beta alanyl beta alanine [cytosol] + H+ [cytosol] + Phosphate [cytosol]
   Genes: CLOINNGCF_964250425_02730 or (CLOINNGCF_964250425_02730 and CLOINNGCF_964250425_02735)

4. Beta alanyl L glycine transport via ABC system  periplasm
   ATP [cytosol] + Beta alanylL glycine [periplasm] + H2O [cytosol] => ADP [cytosol] + Beta alanylL glycine [cytosol] + H+ [cytosol] + Phosphate [cytosol]
   Genes: CLOINNGCF_964250425_02730 or (CLOINNGCF_964250425_02730 and CLOINNGCF_964250425_02735)

5. Beta alanyl L leucine transport via ABC system  periplasm
   ATP [cytosol] + Beta alanylL leucine [periplasm] + H2O [cytosol] => ADP [cytosol] + Beta alanylL leucine [cytosol] + H+ [cytosol] + Phosphate [cytosol]
   Genes: CLOINNGCF_964250425_02730 or (CLOINNGCF_964250425_02730 and CLOINNGCF_964250425_02735)

6. Beta alanyl L alanine transport via ABC system  periplasm
   ATP [cytosol] + Beta Alaninamide [periplasm] + H2O [cytosol] => ADP [cytosol] + Beta Alaninamide [cytosol] + H+ [cytosol] + Phosphate [cytosol]
   Genes: CLOINNGCF_964250425_02730 or (CLOINNGCF_964250425_02730 and CLOINNGCF_964250425_02735)

7. Carnosine transport via ABC system  periplasm
   ATP [cytosol] + L-Carnosine [periplasm] + H2O [cytosol] => ADP [cytosol] + L-Carnosine [cytosol] + H+ [cytosol] + Phosphate [cytosol]
   Genes: CLOINNGCF_964250425_02730 or (CLOINNGCF_964250425_02730 and CLOINNGCF_964250425_02735)

8. Urea transport via ABC system (periplasm)
   ATP [cytosol] + H2O [cytosol] + Urea [periplasm] => ADP [cytosol] + H+ [cytosol] + Phosphate [cytosol] + Urea [cytosol]
   Genes: CLOINNGCF_964250425_13460

Genes: CLOINNGCF_964250425_02730, CLOINNGCF_964250425_02735, CLOINNGCF_964250425_13460

Subsystem: Transport, ABC system